SRR9206439.asm1 (Gibbons-Lab/2021_microbiome_course_data): Oxidative Phosphorylation
Organism: an organism or community that the file does not name
26 reactions and 36 genes.
The model file names no subsystems; reactions are grouped by the subsystem or pathway that their identifiers have in BiGG, VMH, KEGG or MetaCyc, so a group may be only a fragment of its pathway.

reaction | equation | compartment | EC | gene rule | PMID
ATPS4rpp: ATP synthase (four protons for one ATP) (periplasm) | ADP [cytosol] + 4 H+ [periplasm] + Phosphate [cytosol] ⇌ ATP [cytosol] + H2O [cytosol] + 3 H+ [cytosol] | several | 3.6.3.14 | (k141_43_88 and k141_43_89) or (k141_43_89 and k141_43_96) or (k141_43_89 and k141_43_91 and k141_43_96) | -
CA2abc: Calcium transport via ABC system | ATP [cytosol] + Calcium [extracellular space] + H2O [cytosol] → ADP [cytosol] + Calcium [cytosol] + H+ [cytosol] + Phosphate [cytosol] | several | 3.6.3.8 | k141_17_26 | -
CYO1_KT: Ubiquinol   cytochrome c reductase | 2 Ferricytochrome c C42H52FeN8O6S2 [cytosol] + 2 H+ [cytosol] + Ubiquinol-8 [cytosol] → 2 Ferrocytochrome c C42H53FeN8O6S2 [cytosol] + 2 H+ [periplasm] + Ubiquinone-8 [cytosol] | several | - | - | -
CYTBD: Cytochrome oxidase bd (ubiquinol-8: 2 protons) | 2 H+ [cytosol] + 0.5 O2 [cytosol] + Ubiquinol-8 [cytosol] → H2O [cytosol] + 2 H+ [extracellular space] + Ubiquinone-8 [cytosol] | several | - | k141_106_64 | -
CYTBDpp: Cytochrome oxidase bd (ubiquinol-8: 2 protons) (periplasm) | 2 H+ [cytosol] + 0.5 O2 [cytosol] + Ubiquinol-8 [cytosol] → H2O [cytosol] + 2 H+ [periplasm] + Ubiquinone-8 [cytosol] | several | - | k141_106_64 | -
HYD1pp: Hydrogenase (ubiquinone-8: 2 protons) (periplasm) | Hydrogen [cytosol] + 2 H+ [cytosol] + Ubiquinone-8 [cytosol] → 2 H+ [periplasm] + Ubiquinol-8 [cytosol] | several | - | k141_71_75 | -
L_LACD2: L-Lactate dehydrogenase (ubiquinone) | L-Lactate + Ubiquinone-8 → Pyruvate + Ubiquinol-8 | cytosol | 1.1.2.3 | k141_2_9 | -
POX: Pyruvate oxidase | H2O + Pyruvate + Ubiquinone-8 → Acetate + CO2 + Ubiquinol-8 | cytosol | - | k141_21_42 | -
NADH16pp: NADH dehydrogenase (ubiquinone-8 & 3 protons) (periplasm) | 4 H+ [cytosol] + NADH [cytosol] + Ubiquinone-8 [cytosol] → 3 H+ [periplasm] + NAD+ [cytosol] + Ubiquinol-8 [cytosol] | several | 1.6.5.3 | (k141_71_74 and k141_71_75 and k141_71_76 and k141_71_77 and k141_71_79 and k141_71_81 and k141_82_139) or (k141_71_74 and k141_71_75 and k141_71_76 and k141_71_77 and k141_71_79 and k141_71_81 and k141_71_83 and k141_82_139) or (k141_71_74 and k141_71_75 and k141_71_76 and k141_71_79 and k141_71_80 and k141_71_81 and k141_71_83 and k141_82_139 and k141_82_141) | -
NADH5: NADH dehydrogenase (ubiquinone-8 ) | H+ + NADH + Ubiquinone-8 → NAD+ + Ubiquinol-8 | cytosol | - | k141_103_26 or k141_71_83 or (k141_71_75 and k141_71_76 and k141_71_77 and k141_71_79 and k141_71_81 and k141_71_82 and k141_82_139 and k141_82_141) | -
NADTRHD: NAD transhydrogenase | NAD+ + NADPH → NADH + NADP+ | cytosol | 1.6.1.1, 1.6.1.2, 1.6.1.3 | k141_103_31 or k141_103_43 | -
NTRIR2x: Nitrite Reductase (NADH) | 5 H+ + 3 NADH + Nitrite → 2 H2O + 3 NAD+ + Ammonium | cytosol | 1.7.1.15, 1.7.1.4 | k141_76_7 | -
PPK: Polyphosphate kinase | ATP + Phosphate → ADP + Diphosphate | cytosol | - | k141_108_183 or k141_31_299 or k141_74_29 | -
PPK2: Polyphosphate kinase | ATP + Diphosphate → ADP + Inorganic triphosphate | cytosol | - | k141_108_183 or k141_31_299 or k141_74_29 | -
SUCD4: Succinate dehyrdogenase | FADH2 + Ubiquinone-8 → FAD + Ubiquinol-8 | cytosol | - | k141_21_57 | -
SUCDi: Succinate dehydrogenase (irreversible) | Ubiquinone-8 + Succinate → Fumarate + Ubiquinol-8 | cytosol | - | k141_59_70 or (k141_36_96 and k141_59_70) | -
THD2pp: NAD(P) transhydrogenase (periplasm) | 2 H+ [periplasm] + NADH [cytosol] + NADP+ [cytosol] → 2 H+ [cytosol] + NAD+ [cytosol] + NADPH [cytosol] | several | 1.6.1.1 | k141_103_43 | -
TRDR: Thioredoxin reductase (NADPH) | H+ + NADPH + Oxidized thioredoxin → NADP+ + Reduced thioredoxin | cytosol | 1.6.4.5, 1.8.1.9 | k141_112_123 or k141_3_7 or k141_79_129 or k141_82_45 or k141_92_52 or (k141_112_123 and k141_79_129) or (k141_112_123 and k141_82_45) | -
CYTBD2pp: Cytochrome oxidase bd (menaquinol-8: 2 protons) (periplasm) | 2 H+ [cytosol] + Menaquinol 8 [cytosol] + 0.5 O2 [cytosol] → H2O [cytosol] + 2 H+ [periplasm] + Menaquinone 8 [cytosol] | several | - | k141_106_64 or (k141_106_64 and k141_10_23 and k141_57_58) | -
L_LACD3: L-Lactate dehydrogenase (menaquinone) | L-Lactate + Menaquinone 8 → Menaquinol 8 + Pyruvate | cytosol | 1.1.2.3 | k141_2_9 | -
QMO3: Quinol monooxygenase (menaquinol 8) | Menaquinol 8 + 2 O2 → 2 H+ + Menaquinone 8 + 2 Superoxide anion | cytosol | - | - | -
NADH10: NADH dehydrogenase (menaquinone-8 & 0 protons) | H+ + Menaquinone 8 + NADH → Menaquinol 8 + NAD+ | cytosol | - | k141_103_26 or (k141_71_74 and k141_71_75 and k141_71_76 and k141_71_77 and k141_71_79 and k141_71_81 and k141_82_139) or (k141_71_75 and k141_71_76 and k141_71_77 and k141_71_79 and k141_71_81 and k141_71_82 and k141_82_139 and k141_82_141) | -
NADH17pp: NADH dehydrogenase (menaquinone-8 & 3 protons) (periplasm) | 4 H+ [cytosol] + Menaquinone 8 [cytosol] + NADH [cytosol] → 3 H+ [periplasm] + Menaquinol 8 [cytosol] + NAD+ [cytosol] | several | 1.6.5.3 | (k141_71_74 and k141_71_75 and k141_71_76 and k141_71_77 and k141_71_79 and k141_71_81 and k141_82_139) or (k141_71_74 and k141_71_75 and k141_71_76 and k141_71_77 and k141_71_79 and k141_71_81 and k141_71_83 and k141_82_139) | -
NADH18pp: NADH dehydrogenase (demethylmenaquinone-8 & 3 protons) (periplasm) | 2-Demethylmenaquinone 8 [cytosol] + 4 H+ [cytosol] + NADH [cytosol] → 2-Demethylmenaquinol 8 [cytosol] + 3 H+ [periplasm] + NAD+ [cytosol] | several | 1.6.5.3 | (k141_71_74 and k141_71_75 and k141_71_76 and k141_71_77 and k141_71_79 and k141_71_81 and k141_82_139) or (k141_71_74 and k141_71_75 and k141_71_76 and k141_71_77 and k141_71_79 and k141_71_81 and k141_71_83 and k141_82_139) | -
TETDHpp2: Tetrathionate Dehydrogenase Demethylmenaquinol 8 periplasm | 2-Demethylmenaquinol 8 [cytosol] + Tetrathionate [periplasm] → 2-Demethylmenaquinone 8 [cytosol] + 2 H+ [periplasm] + 2 Thiosulfate [periplasm] | several | - | - | -
NADH9: NADH dehydrogenase (demethylmenaquinone-8 & 0 protons) | 2-Demethylmenaquinone 8 + H+ + NADH → 2-Demethylmenaquinol 8 + NAD+ | cytosol | - | k141_103_26 or (k141_71_74 and k141_71_75 and k141_71_76 and k141_71_77 and k141_71_79 and k141_71_81 and k141_82_139) or (k141_71_75 and k141_71_76 and k141_71_77 and k141_71_79 and k141_71_81 and k141_71_82 and k141_82_139 and k141_82_141) | -